Nucleotide interconversion in Vibrio parahaemolyticus SNUVpS 1
Subsystem of AGORA2 Vibrio parahaemolyticus SNUVpS 1, a genome-scale metabolic model of Vibrio parahaemolyticus SNUVpS 1, version 2.01. It holds 79 reactions and 78 genes.

reaction | equation | compartment | EC | gene rule | PMID
23PDE2: 2,3-Cyclic UMP 3-nucleotidohydrolase | 2,3-cyclic UMP(1-) + H2O => 3-UMP(2-) + H+ | cytosol | 3.1.4.16 | C748_RS0105310 or C748_RS0117990 | -
23PDE4: 2,3-Cyclic CMP 3-nucleotidohydrolase | 2,3-Cyclic CMP + H2O => 3-cmp + H+ | cytosol | 3.1.4.16 | C748_RS0105310 or C748_RS0117990 | -
23PDE7: 2,3-Cyclic AMP 3-nucleotidohydrolase | 2,3-Cyclic AMP + H2O => 3-AMP(2-) + H+ | cytosol | 3.1.4.16 | C748_RS0117990 or C748_RS0105310 | -
23PDE9: 2,3-Cyclic GMP 3-nucleotidohydrolase | 2,3-Cyclic GMP + H2O => 3-GMP + H+ | cytosol | 3.1.4.16 | C748_RS0117990 or C748_RS0105310 | -
ADK1: Adenylate Kinase | AMP + ATP <=> 2 ADP | cytosol | 2.7.4.3 | 1234128.4.3082_17.peg | -
ADK3: Adentylate Kinase (GTP) | AMP + GTP <=> ADP + GDP | cytosol | 2.7.4.10, 2.7.4.4 | 1234128.4.3082_17.peg | -
ADNCYC: Adenylate Cyclase | ATP => 3,5-cyclic AMP(1-) + Diphosphate | cytosol | 4.6.1.1 | (WP_017449427.1 or C748_RS0119995 or C748_RS0103910 or C748_RS0122095 or WP_017448894.1 or C748_RS0116980) or (C748_RS0122095 or WP_017448894.1 or C748_RS0116980 or C748_RS0119995 or WP_017449427.1 or C748_RS0103910) | -
PDE1: 3, 5-Cyclic-Nucleotide Phosphodiesterase | 3,5-cyclic AMP(1-) + H2O => AMP + H+ | cytosol | 3.1.4.17, 3.1.4.53 | C748_RS0119955 or WP_031858793.1 | -
ADPRDP: ADPribose Diphosphatase | ADPribose + H2O => AMP + 2 H+ + alpha-D-Ribose 5-phosphate | cytosol | 3.6.1.13 | WP_005497056.1 or C748_RS0109100 or C748_RS0119965 or WP_005384333.1 or C748_RS0103825 or WP_025983302.1 | -
AP4AH: Ap4A hydrolase | P(1),P(4)-bis(5-adenosyl) tetraphosphate(4-) + H2O => 2 ADP + 2 H+ | cytosol | 3.6.1.41 | C748_RS0118195 | -
BPNT: 3, 5-Bisphosphate Nucleotidase | H2O + adenosine 3,5-bismonophosphate(4-) => AMP + phosphate | cytosol | 3.1.3.7, 3.1.3.97 | C748_RS0118600 | -
CNNH: 3,5-Cyclic-nucleotide 5-nucleotidohydrolase | 3,5-Cyclic nucleotide + H2O <=> Nucleoside 5-phosphate | cytosol | - | WP_031858793.1 or C748_RS0119955 | -
CYTDK1: ATPcytidine 5-Phosphotransferase | ATP + Cytidine => ADP + CMP + H+ | cytosol | 2.7.1.213, 2.7.1.48 | C748_RS0111895 or WP_005461598.1 | -
CYTDK2: cytidine kinase (GTP) | Cytidine + GTP => CMP + GDP + H+ | cytosol | 2.7.1.213, 2.7.1.48 | C748_RS0111895 or WP_005461598.1 | -
CYTK1: Cytidylate Kinase (CMP) | ATP + CMP <=> ADP + CDP | cytosol | 2.7.4.14, 2.7.4.25 | C748_RS0112080 or WP_011106010.1 | -
ADK5: adenylate kinase (CTP) | AMP + CTP <=> ADP + CDP | cytosol | - | 1234128.4.3082_17.peg | -
NDPK3: Nucleoside-Diphosphate Kinase (ATP:CDP) | ATP + CDP <=> ADP + CTP | cytosol | 2.7.4.6 | C748_RS0116535 or WP_005460254.1 | -
RNTR3: ribonucleoside-triphosphate reductase (CTP) | CTP + Reduced thioredoxin => dCTP + H2O + Oxidized thioredoxin | cytosol | 1.17.4.2 | C748_RS0104150 | -
ADK8: adenylate kinase (dCTP) | AMP + dCTP <=> ADP + dCDP | cytosol | - | 1234128.4.3082_17.peg | -
CYTK2: Cytidylate Kinase (dCMP) | ATP + dCMP <=> ADP + dCDP | cytosol | 2.7.4.13, 2.7.4.14, 2.7.4.25 | C748_RS0112080 or WP_011106010.1 | -
NDPK7: Nucleoside-Diphosphate Kinase (ATP:dCDP) | ATP + dCDP <=> ADP + dCTP | cytosol | 2.7.4.6 | C748_RS0116535 or WP_005460254.1 | -
RNDR3: Ribonucleoside-Diphosphate Reductase (CDP) | CDP + Reduced thioredoxin => dCDP + H2O + Oxidized thioredoxin | cytosol | 1.17.4.1 | C748_RS0112550 or C748_RS0112555 | -
DGK1: Deoxyguanylate Kinase (dGMP:ATP) | ATP + dGMP <=> ADP + dGDP | cytosol | 2.7.4.12, 2.7.4.13, 2.7.4.8 | (WP_005496750.1 or C748_RS0118690) or (C748_RS0118690 or WP_005496750.1) | -
ADK9: adenylate kinase (dGTP) | AMP + dGTP <=> ADP + dGDP | cytosol | - | 1234128.4.3082_17.peg | -
NDPK5: Nucleoside-Diphosphate Kinase (ATP:dGDP) | ATP + dGDP <=> ADP + dGTP | cytosol | 2.7.4.6 | C748_RS0116535 or WP_005460254.1 | -
NTPTP1: Nucleoside triphosphate tripolyhydrolase | dGTP + H2O => Deoxyguanosine + triphosphate(5-) | cytosol | 3.1.5.1 | C748_RS0114925 | -
ADK2: adenylate kinase (Inorganic triphosphate) | AMP + triphosphate(5-) <=> ADP + Diphosphate | cytosol | 2.7.4.3 | WP_005488658.1 or C748_RS0103780 or C748_RS0115435 or WP_005454556.1 | -
DURIK1: Deoxyuridine Kinase (ATP:Deoxyuridine) | ATP + Deoxyuridine => ADP + dUMP + H+ | cytosol | 2.7.1.145, 2.7.1.21 | (C748_RS0111675 or WP_005450744.1) or WP_005454655.1 | -
TMDS: Thymidylate Synthase | dUMP + 5,10-Methylenetetrahydrofolate => 7,8-Dihydrofolate + dTMP | cytosol | 2.1.1.45 | 1234128.4.4496_20.peg | -
DTMPK: DTMP Kinase | ATP + dTMP => ADP + dTDP | cytosol | 2.7.4.12, 2.7.4.13, 2.7.4.9 | C748_RS0122580 or C748_RS0111990 or WP_005490472.1 | -
ADK10: adenylate kinase (dTTP) | AMP + dTTP <=> ADP + dTDP | cytosol | - | 1234128.4.3082_17.peg | -
NDPK4: Nucleoside-Diphosphate Kinase (ATP:dTDP) | ATP + dTDP <=> ADP + dTTP | cytosol | 2.7.4.6 | C748_RS0116535 or WP_005460254.1 | -
URIDK3: ATP:dUMP Phosphotransferase | ATP + dUMP <=> ADP + dUDP | cytosol | 3.2.1.18 | C748_RS0118690 or WP_005496750.1 | -
ADK11: adenylate kinase (dUTP) | AMP + dUTP <=> ADP + dUDP | cytosol | - | 1234128.4.3082_17.peg | -
NDPK6: Nucleoside-Diphosphate Kinase (ATP:dUDP) | ATP + dUDP <=> ADP + dUTP | cytosol | 2.7.4.6 | C748_RS0116535 or WP_005460254.1 | -
DURIPP: Deoxyuridine Phosphorylase | Deoxyuridine + phosphate <=> 2-Deoxy-D-ribose 1-phosphate + uracil | cytosol | 2.4.2.1, 2.4.2.2, 2.4.2.3, 2.4.2.4 | (C748_RS0102010 or C748_RS0105915) or (WP_005462930.1 or WP_015296049.1 or WP_005456104.1) | -
GTPDPDP: guanosine-5-triphosphate,3-diphosphate diphosphatase | Guanosine 3-diphosphate 5-triphosphate + H2O => H+ + phosphate + Guanosine 3,5-bis(diphosphate) | cytosol | 3.6.1.40 | C748_RS0123330 or WP_005480964.1 | -
PPGPPDP: guanosine-3,5-bis(diphosphate) 3-diphosphatase | H2O + Guanosine 3,5-bis(diphosphate) => GDP + Diphosphate | cytosol | 3.1.7.2 | C748_RS0118680 | -
INSH: Inosine hydrolase | H2O + Inosine => Hypoxanthine + D-ribose | cytosol | 3.2.2.8 | WP_017449079.1 | -
NDPK1: Nucleoside-Diphosphate Kinase (ATP:GDP) | ATP + GDP <=> ADP + GTP | cytosol | 2.7.4.6 | C748_RS0116535 or WP_005460254.1 | -
NDPK10: Nucleoside-Diphosphate Kinase (ATP:DIDP) | ATP + dIDP <=> ADP + dITP(4-) | cytosol | 2.7.4.6 | WP_005460254.1 | -
NDPK2: Nucleoside-Diphosphate Kinase (ATP:UDP) | ATP + UDP <=> ADP + UTP | cytosol | 2.7.4.6 | 1234128.4.3299_16.peg | -
CTPS1: CTP Synthase (NH3) | ATP + Ammonium + UTP => ADP + CTP + 2 H+ + phosphate | cytosol | 6.3.4.2 | C748_RS0119470 or (C748_RS0122415 or WP_005465152.1) | -
CYTDK4: UTPcytidine 5-phosphotransferase | Cytidine + UTP => CMP + H+ + UDP | cytosol | 2.7.1.48 | C748_RS0111895 or WP_005461598.1 | -
RNTR4: ribonucleoside-triphosphate reductase (UTP) | Reduced thioredoxin + UTP => dUTP + H2O + Oxidized thioredoxin | cytosol | 1.17.4.2 | C748_RS0104150 | -
UTPATPT: Uridine triphosphate:AMP phosphotransferase | AMP + UTP <=> ADP + UDP | cytosol | 2.7.4.10 | 1234128.4.3082_17.peg | -
NPPH: ATP:nucleoside-phosphate phosphotransferase | ATP + Nucleoside phosphate <=> ADP + Nucleoside diphosphate | cytosol | - | WP_005496750.1 or C748_RS0118690 | -
NTD6: 5-Nucleotidase (dAMP) | dAMP(2-) + H2O => 2-deoxyadenosine + phosphate | cytosol | 3.1.3.5, 3.1.3.89 | C748_RS0108730 or C748_RS0115765 or C748_RS0114765 or C748_RS0104560 | -
DADA: Deoxyadenosine Deaminase | 2-deoxyadenosine + H2O + H+ => Deoxyinosine + Ammonium | cytosol | 3.5.4.4 | WP_017447335.1 or C748_RS0118460 or WP_005478706.1 or WP_005463370.1 or C748_RS0102525 | -
NTD7: 5-Nucleotidase (AMP) | AMP + H2O => Adenosine + phosphate | cytosol | 3.1.3.5 | C748_RS0108730 or C748_RS0104560 or C748_RS0115765 or C748_RS0114765 | -
ADNK1: Adenosine Kinase | Adenosine + ATP => ADP + AMP + H+ | cytosol | 2.7.1.20, 2.7.1.74 | C748_RS0105445 or WP_017447679.1 | -
PUNP1: Purine-Nucleoside Phosphorylase (Adenosine) | Adenosine + phosphate <=> Adenine + alpha-D-Ribose 1-phosphate | cytosol | 2.4.2.1 | (C748_RS0105915 or C748_RS0102010) or C748_RS0121250 or (WP_005456104.1 or WP_015296049.1 or WP_005462930.1) | -
PUNP7: Purine-Nucleoside Phosphorylase (Xanthosine) | phosphate + xanthosine <=> alpha-D-Ribose 1-phosphate + Xanthine | cytosol | 2.4.2.-, 2.4.2.1 | (C748_RS0105915 or C748_RS0102010) or C748_RS0121250 or (WP_015296049.1 or WP_005462930.1 or WP_005456104.1) | -
NTD8: 5-Nucleotidase (dGMP) | dGMP + H2O => Deoxyguanosine + phosphate | cytosol | 3.1.3.5, 3.1.3.89 | C748_RS0114765 or C748_RS0115765 or C748_RS0104560 or C748_RS0108730 | -
PDE4: 3, 5-Cyclic-Nucleotide Phosphodiesterase | 3,5-cyclic GMP(1-) + H2O => GMP + H+ | cytosol | 3.1.4.17, 3.1.4.35 | WP_031858793.1 or C748_RS0119955 | -
GK1: Guanylate Kinase (GMP:ATP) | ATP + GMP <=> ADP + GDP | cytosol | 2.7.4.8 | (WP_005496750.1 or C748_RS0118690) or (C748_RS0118690 or WP_005496750.1) | -
GK2: guanylate kinase (GMPdATP) | dATP + GMP <=> dADP + GDP | cytosol | 2.7.4.8 | C748_RS0118690 or WP_005496750.1 | -
ADK7: adenylate kinase (dATP) | AMP + dATP <=> ADP + dADP | cytosol | - | 1234128.4.3082_17.peg | -
NDPK8: Nucleoside-Diphosphate Kinase (ATP:dADP) | ATP + dADP <=> ADP + dATP | cytosol | 2.7.4.6 | C748_RS0116535 or WP_005460254.1 | -
r0345: ATP:AMP Phosphotransferase Ec:2.7.4.11 | ATP + dAMP(2-) <=> ADP + dADP | cytosol | 2.7.4.11 | WP_005488658.1 or C748_RS0103780 or WP_005454556.1 or C748_RS0115435 | -
GMPR: GMP Reductase | GMP + 2 H+ + NADPH => IMP + NADP+ + Ammonium | cytosol | 1.7.1.7 | 1234128.4.626.peg | -
ADSS: Adenylosuccinate Synthase | L-aspartate + GTP + IMP => N6-(1,2-Dicarboxyethyl)-AMP + GDP + 2 H+ + phosphate | cytosol | 6.3.4.4 | 1234128.4.1669.peg or 1234128.4.4542.peg | -
IMPD: IMP Dehydrogenase | H2O + IMP + NAD+ => H+ + NADH + Xanthosine 5-phosphate | cytosol | 1.1.1.205 | 1234128.4.3287_19.peg | -
GMPS2: GMP Synthase | ATP + L-glutamine + H2O + Xanthosine 5-phosphate => AMP + L-glutamate + GMP + 2 H+ + Diphosphate | cytosol | 6.3.5.2 | 1234128.4.3288_17.peg | -
NTD9: 5-Nucleotidase (GMP) | GMP + H2O => Guanosine + phosphate | cytosol | 3.1.3.5 | C748_RS0108730 or C748_RS0104560 or C748_RS0114765 or C748_RS0115765 | -
GSNK: guanosine kinase | ATP + Guanosine => ADP + GMP + H+ | cytosol | 2.7.1.73 | C748_RS0111580 or C748_RS0104650 | -
r1384: Guanosine Aminohydrolase | Guanosine + H2O + H+ <=> Ammonium + xanthosine | cytosol | 3.5.4.15 | C748_RS0111645 | -
NTD10: 5-Nucleotidase (XMP) | H2O + Xanthosine 5-phosphate => phosphate + xanthosine | cytosol | 3.1.3.5 | C748_RS0108730 or C748_RS0104560 or C748_RS0114765 or C748_RS0115765 | -
RNDR1: Ribonucleoside-Diphosphate Reductase (ADP) | ADP + Reduced thioredoxin => dADP + H2O + Oxidized thioredoxin | cytosol | 1.17.4.1 | C748_RS0112550 or C748_RS0112555 | -
RNDR2: Ribonucleoside-Diphosphate Reductase (GDP) | GDP + Reduced thioredoxin => dGDP + H2O + Oxidized thioredoxin | cytosol | 1.17.4.1 | C748_RS0112550 or C748_RS0112555 | -
RNDR4: Ribonucleoside-Diphosphate Reductase (UDP) | Reduced thioredoxin + UDP => dUDP + H2O + Oxidized thioredoxin | cytosol | 1.17.4.1 | C748_RS0112550 or C748_RS0112555 | -
RNTR1: ribonucleoside-triphosphate reductase (ATP) | ATP + Reduced thioredoxin => dATP + H2O + Oxidized thioredoxin | cytosol | 1.17.4.2 | C748_RS0104150 | -
RNTR2: ribonucleoside-triphosphate reductase (GTP) | GTP + Reduced thioredoxin => dGTP + H2O + Oxidized thioredoxin | cytosol | 1.17.4.2 | C748_RS0104150 | -
SADT: Sulfate Adenylyltransferase | ATP + H+ + sulfate => 5-adenylyl sulfate(2-) + Diphosphate | cytosol | 2.7.7.4 | 1234128.4.3589_10.peg or 1234128.4.3590_9.peg | -
ADSK: Adenylyl-Sulfate Kinase | 5-adenylyl sulfate(2-) + ATP => ADP + H+ + Phosphoadenosine phosphosulfate | cytosol | 2.7.1.25 | 1234128.4.3592.peg | -
TMDK1: Thymidine Kinase (ATP:Thymidine) | ATP + Thymidine => ADP + dTMP + H+ | cytosol | 2.7.1.145, 2.7.1.21 | (WP_005450744.1 or C748_RS0111675) or WP_005454655.1 | -
UMPK: UMP Kinase | ATP + UMP <=> ADP + UDP | cytosol | 2.7.4.14, 2.7.4.22, 2.7.4.4 | (WP_005488658.1 or C748_RS0115435 or WP_005454556.1 or C748_RS0103780) or (C748_RS0118690 or WP_005496750.1) | -
CYTDK3: ITPcytidine 5-phosphotransferase | Cytidine + ITP(3-) => CMP + H+ + IDP(3-) | cytosol | 2.7.4.14 | WP_011106010.1 or C748_RS0112080 | -
NDPK9: Nucleoside-Diphosphate Kinase (ATP:IDP) | ATP + IDP(3-) <=> ADP + ITP(3-) | cytosol | 2.7.4.6 | C748_RS0116535 or WP_005460254.1 | -

Genes: C748_RS0105310, C748_RS0117990, 1234128.4.3082_17.peg, WP_005488658.1, C748_RS0103780, C748_RS0115435, WP_005454556.1, WP_017449427.1, C748_RS0119995, C748_RS0103910, C748_RS0122095, WP_017448894.1, C748_RS0116980, C748_RS0105445, WP_017447679.1, WP_005497056.1, C748_RS0109100, C748_RS0119965, WP_005384333.1, C748_RS0103825, WP_025983302.1, 1234128.4.3592.peg, 1234128.4.1669.peg, 1234128.4.4542.peg, C748_RS0118195, C748_RS0118600, WP_031858793.1, C748_RS0119955, C748_RS0119470, C748_RS0122415, WP_005465152.1, C748_RS0111895, WP_005461598.1, WP_011106010.1, C748_RS0112080, WP_017447335.1, C748_RS0118460, WP_005478706.1, WP_005463370.1, C748_RS0102525, WP_005496750.1, C748_RS0118690, C748_RS0122580, C748_RS0111990, WP_005490472.1, C748_RS0111675, WP_005450744.1, WP_005454655.1, C748_RS0102010, C748_RS0105915, WP_005462930.1, WP_015296049.1, WP_005456104.1, 1234128.4.626.peg, 1234128.4.3288_17.peg, C748_RS0111580, C748_RS0104650, C748_RS0123330, WP_005480964.1, 1234128.4.3287_19.peg, WP_017449079.1, C748_RS0116535, WP_005460254.1, 1234128.4.3299_16.peg, C748_RS0108730, C748_RS0104560, C748_RS0114765, C748_RS0115765, C748_RS0114925, C748_RS0118680, C748_RS0121250, C748_RS0112550, C748_RS0112555, C748_RS0104150, 1234128.4.3589_10.peg, 1234128.4.3590_9.peg, 1234128.4.4496_20.peg, C748_RS0111645